One subsystem of Bt (Clem-Jos/pairwise_tool_comp), a genome-scale metabolic model of Bacteroides thetaiotaomicron VPI-5482: 15 reactions and 20 genes.

reaction | equation | compartment | EC | gene rule | PMID
Deoxyribokinase | proton + ADP + 2-Deoxy-D-ribose 5-phosphate <=> ATP(4-) + Deoxyribose | cytoplasm | 2.7.1.15 | COBRAProtein379 or COBRAProtein380 or (COBRAProtein381 and COBRAProtein382) | -
ATPSedoheptulose 7-phosphate 1-phosphotransferase | ATP(4-) + Sedoheptulose 7-phosphate => proton + ADP + Sedoheptulose 1,7-bisphosphate | cytoplasm | 2.7.1.11 | COBRAProtein805 or COBRAProtein806 or COBRAProtein807 | -
Sedoheptulose 1,7-bisphosphate D-glyceraldehyde-3-phosphate-lyase | Sedoheptulose 1,7-bisphosphate <=> Dihydroxyacetone phosphate + D-Erythrose 4-phosphate | cytoplasm | 4.1.2.13 | COBRAProtein404 or COBRAProtein405 or COBRAProtein406 | -
transaldolase | Glyceraldehyde 3-phosphate + Sedoheptulose 7-phosphate <=> D-Erythrose 4-phosphate + D-Fructose 6-phosphate | cytoplasm | 2.2.1.2 | COBRAProtein913 | -
transketolase | D-Erythrose 4-phosphate + D-Xylulose 5-phosphate <=> Glyceraldehyde 3-phosphate + D-Fructose 6-phosphate | cytoplasm | 2.2.1.1 | COBRAProtein938 | -
2-dehydro-3-deoxy-D-gluconate-6-phosphate | 2-Dehydro-3-deoxy-D-gluconate 6-phosphate <=> pyruvate + Glyceraldehyde 3-phosphate | cytoplasm | 4.1.2.14 | COBRAProtein348 | -
transketolase | alpha-D-Ribose 5-phosphate + D-Xylulose 5-phosphate <=> Glyceraldehyde 3-phosphate + Sedoheptulose 7-phosphate | cytoplasm | 2.2.1.1 | COBRAProtein938 | -
phosphoribosylpyrophosphate synthetase | ATP(4-) + alpha-D-Ribose 5-phosphate <=> proton + AMP + 5-Phospho-alpha-D-ribose 1-diphosphate | cytoplasm | 2.7.6.1 | COBRAProtein853 | -
ribokinase | ATP(4-) + D-Ribose => proton + ADP + alpha-D-Ribose 5-phosphate | cytoplasm | 2.7.1.15 | COBRAProtein379 or COBRAProtein380 or (COBRAProtein381 and COBRAProtein382) | -
ribose-5-phosphate isomerase | alpha-D-Ribose 5-phosphate <=> D-Ribulose 5-phosphate | cytoplasm | 5.3.1.6 | COBRAProtein893 or COBRAProtein894 | -
ribulose 5-phosphate 3-epimerase | D-Ribulose 5-phosphate <=> D-Xylulose 5-phosphate | cytoplasm | 5.1.3.1 | COBRAProtein892 | -
beta-D-Glucose-6-phosphateNADP+ 1-oxoreductase | Nicotinamide adenine dinucleotide phosphate + beta-D-glucose 6-phosphate <=> proton + Nicotinamide adenine dinucleotide phosphate - reduced + 6-phospho-D-glucono-1,5-lactone | cytoplasm | 1.1.1.49 | COBRAProtein464 | -
glucose 6-phosphate dehydrogenase | Nicotinamide adenine dinucleotide phosphate + D-Glucose 6-phosphate <=> proton + Nicotinamide adenine dinucleotide phosphate - reduced + 6-phospho-D-glucono-1,5-lactone | cytoplasm | 1.1.1.49 | COBRAProtein464 | -
6-phosphogluconolactonase | H2O + 6-phospho-D-glucono-1,5-lactone => proton + 6-Phospho-D-gluconate | cytoplasm | 3.1.1.31 | COBRAProtein812 | -
phosphogluconate dehydrogenase | Nicotinamide adenine dinucleotide phosphate + 6-Phospho-D-gluconate => Nicotinamide adenine dinucleotide phosphate - reduced + CO2 + D-Ribulose 5-phosphate | cytoplasm | 1.1.1.44 | COBRAProtein582 | -

Genes: COBRAProtein379, COBRAProtein380, COBRAProtein381, COBRAProtein382, COBRAProtein348, COBRAProtein404, COBRAProtein405, COBRAProtein406, COBRAProtein464, COBRAProtein582, COBRAProtein805, COBRAProtein806, COBRAProtein807, COBRAProtein812, COBRAProtein853, COBRAProtein892, COBRAProtein893, COBRAProtein894, COBRAProtein913, COBRAProtein938

Subsystem: Pentose Phosphate Pathway